# Cardiolipin Biosynthesis CL(i-12:0/14:0/i-16:0/23:0) (SMP0310288)

Organism: Mus musculus
Category: Metabolite Pathway / Metabolic

## Summary
Cardiolipin (CL) is an important component of the inner mitochondrial membrane where it constitutes about 20% of the total lipid composition. It is essential for the optimal function of numerous enzymes that are involved in mitochondrial energy metabolism (Wikipedia). Cardiolipin biosynthesis occurs mainly in the mitochondria, but there also exists an alternative synthesis route for CDP-diacylglycerol that takes place in the endoplasmic reticulum. This second route may supplement this pathway. All membrane-localized enzymes are coloured dark green in the image. First, dihydroxyacetone phosphate (or glycerone phosphate) from glycolysis is used by the cytosolic enzyme glycerol-3-phosphate dehydrogenase [NAD(+)] to synthesize sn-glycerol 3-phosphate. Second, the mitochondrial outer membrane enzyme glycerol-3-phosphate acyltransferase esterifies an acyl-group to the sn-1 position of sn-glycerol 3-phosphate to form 1-acyl-sn-glycerol 3-phosphate (lysophosphatidic acid or LPA). Third, the enzyme 1-acyl-sn-glycerol-3-phosphate acyltransferase converts LPA into phosphatidic acid (PA or 1,2-diacyl-sn-glycerol 3-phosphate) by esterifying an acyl-group to the sn-2 position of the glycerol backbone. PA is then transferred to the inner mitochondrial membrane to continue cardiolipin synthesis. Fourth, magnesium-dependent phosphatidate cytidylyltransferase catalyzes the conversion of PA into CDP-diacylglycerol. Fifth, CDP-diacylglycerol--glycerol-3-phosphate 3-phosphatidyltransferase synthesizes phosphatidylglycerophosphate (PGP). Sixth, phosphatidylglycerophosphatase and protein-tyrosine phosphatase dephosphorylates PGP to form phosphatidylglycerol (PG). Last, cardiolipin synthase catalyzes the synthesis of cardiolipin by transferring a phosphatidyl group from a second CDP-diacylglycerol to PG. It requires a divalent metal cation cofactor.

## References
PMID 3027100, PMID 3755721, PMID 3015943, PMID 1721057, PMID 16682971, PMID 16141072